A498_Zielinski_2017_core (PhysiCelldFBA/dfba_sbml_models): Reactions with no subsystem
Organism: Homo sapiens
21 reactions and 15 genes.

- 2 Acetyl-CoA <-> Acetoacetyl-CoA + Coenzyme A in the cytosol. acetyl-CoA C-acetyltransferase, encoded by ACAT2.
- Acetoacetyl-CoA + Acetyl-CoA + H2O -> Coenzyme A + H+ + Hydroxymethylglutaryl-CoA in the cytosol. Hydroxymethylglutaryl CoA synthase (ir), encoded by HMGCS1 or HMGCS1.
- 2 Acetyl-CoA <-> Acetoacetyl-CoA + Coenzyme A in the mitochondrion. acetyl-CoA C-acetyltransferase, mitochondrial, encoded by (HADHA and HADHB) or ACAT1.
- N6-(1,2-Dicarboxyethyl)-AMP -> AMP + Fumarate in the cytosol. adenylosuccinate lyase, encoded by ADSL or ADSL.
- (S)-2-[5-Amino-1-(5-phospho-D-ribosyl)imidazole-4-carboxamido]succinate -> 5-Amino-1-(5-Phospho-D-ribosyl)imidazole-4-carboxamide + Fumarate in the cytosol. adenylosuccinate lyase, encoded by ADSL or ADSL.
- L-Aspartate + Carbamoyl phosphate <-> N-Carbamoyl-L-aspartate + H+ + Phosphate in the cytosol. aspartate carbamoyltransferase (reversible), encoded by CAD.
- 4,4-dimethylcholesta-8,14,24-trienol + H+ + Nicotinamide adenine dinucleotide phosphate - reduced <-> 4,4-dimethylzymosterol + Nicotinamide adenine dinucleotide phosphate in the endoplasmic reticulum. C-14 sterol reductase, encoded by TM7SF2.
- Acetyl-CoA + L-Carnitine <-> O-Acetylcarnitine + Coenzyme A in the cytosol. carnitine O-acetyltransferase, no gene assigned.
- CMP + CTP <-> 2 CDP in the cytosol. cytidylate kinase (CMP,CTP), encoded by CMPK1.
- L-Glutamate + H2O + Nicotinamide adenine dinucleotide -> 2-Oxoglutarate + H+ + Nicotinamide adenine dinucleotide - reduced + Ammonium in the mitochondrion. glutamate dehydrogenase (NAD) (mitochondrial), encoded by GLUD2 or GLUD1.
- Isocitrate + Nicotinamide adenine dinucleotide phosphate <-> 2-Oxoglutarate + CO2 + Nicotinamide adenine dinucleotide phosphate - reduced in the mitochondrion. Isocitrate dehydrogenase (NADP+), encoded by IDH2.
- H+ + Bicarbonate <-> carbonic acid in the cytosol. carboxylic acid dissociation, no gene assigned.
- H2O + Stearoyl-CoA (n-C18:0CoA) <-> Coenzyme A + H+ + octadecanoate (n-C18:0) in the cytosol. RE0344C, encoded by ACOT6 or ACOT1 or BAAT.
- 0.587929 L-Alanine [cytosol] + 0.38028 L-Arginine [cytosol] + 0.323313 L-Asparagine [cytosol] + 0.261396 L-Aspartate [cytosol] + 35 ATP [cytosol] + 0.000619516 cardiolipin (homo sapiens) [cytosol] + 0.0331816 CTP [cytosol] + 0.00102433 diacylglycerol (homo sapiens) [cytosol] + 0.0218362 dATP [cytosol] + 0.0146544 dCTP [cytosol] + 0.0146222 dGTP [cytosol] + 0.0218194 dTTP [cytosol] + 0.319051 L-Glutamine [cytosol] + 0.387401 L-Glutamate [cytosol] + 0.504294 Glycine [cytosol] + 0.0342176 glycogen, structure 2 (glycogenin-1,6-{7[1,4-Glc], 4[1,4-Glc]}) [cytosol] + 0.0555423 GTP [cytosol] + 35 H2O [cytosol] + 0.00823029 Hexadecanoate (n-C16:0) [cytosol] + 0.00329026 Hexadecenoate (n-C16:1) [cytosol] + 0.319813 L-Isoleucine [cytosol] + 0.548692 L-Leucine [cytosol] + 0.00245159 lysophosphatidylcholine (homo sapiens) [cytosol] + 0.552717 L-Lysine [cytosol] + 0.00144484 monoacylglycerol 2 (homo sapiens) [cytosol] + 0.00492322 octadecanoate (n-C18:0) [cytosol] + 0.0278723 octadecenoate (n-C18:1) [cytosol] + 0.0105638 phosphatidic acid (homo sapiens) [cytosol] + 0.00497783 phosphatidylinositol (homo sapiens) [cytosol] + 0.0227048 Phosphatidylcholine (homo sapiens) [cytosol] + 0.018073 phosphatidylethanolamine (homo sapiens) [cytosol] + 0.170743 L-Phenylalanine [cytosol] + 0.00675678 phosphatidylserine (homo sapiens) [cytosol] + 0.385852 L-Serine [cytosol] + 0.0101378 sphingomyelin (homo sapiens) [cytosol] + 0.378004 L-Threonine [cytosol] + 0.0398475 L-Tryptophan [cytosol] + 0.150141 L-Tyrosine [cytosol] + 0.0628425 UTP [cytosol] + 0.385554 L-Valine [cytosol] + 0.23785 L-Proline [mitochondrion] + 0.0289636 Cholesterol [endoplasmic reticulum] + 0.0247276 cholesterol ester [endoplasmic reticulum] -> 35 ADP [cytosol] + 35 H+ [cytosol] + 35 Phosphate [cytosol]. biomass_reaction, no gene assigned.
- H2O + Octadecenoyl-CoA (n-C18:1CoA) -> Coenzyme A + H+ + octadecenoate (n-C18:1) in the cytosol. RE3245C, no gene assigned.
- Flavin adenine dinucleotide oxidized + H+ + Nicotinamide adenine dinucleotide - reduced -> Flavin adenine dinucleotide reduced + Nicotinamide adenine dinucleotide in the cytosol. RE3347C, no gene assigned.
- Nicotinamide adenine dinucleotide + L-Threonine -> H+ + Nicotinamide adenine dinucleotide - reduced + L-2-Amino-3-oxobutanoate in the cytosol. THR3D, no gene assigned.
- 10-Formyltetrahydrofolate + H2O + Nicotinamide adenine dinucleotide phosphate -> CO2 + H+ + Nicotinamide adenine dinucleotide phosphate - reduced + 5,6,7,8-Tetrahydrofolate in the mitochondrion. FTHFDHm, no gene assigned.
- Nicotinamide adenine dinucleotide phosphate - reduced -> H+ + Nicotinamide adenine dinucleotide phosphate in the cytosol. DM_nadph[c], no gene assigned.
- Nicotinamide adenine dinucleotide phosphate - reduced -> H+ + Nicotinamide adenine dinucleotide phosphate in the mitochondrion. DM_nadph[m], no gene assigned.
- Nicotinamide adenine dinucleotide - reduced + Nicotinamide adenine dinucleotide phosphate -> Nicotinamide adenine dinucleotide + Nicotinamide adenine dinucleotide phosphate - reduced in the mitochondrion. DM_nadh_trans[m], no gene assigned.

Genes: ACAT2, HADHA, HADHB, ACAT1, ADSL, CAD, TM7SF2, CMPK1, GLUD2, GLUD1, HMGCS1, IDH2, ACOT6, ACOT1, BAAT